1290427.3 (emmamglass/Bacterial_Pathogens_GENRE_Database): Exchange and demand reactions
Organism: Rickettsia prowazekii str. NMRC Madrid E
50 reactions.

Boundary reactions, cytosol, leaves the system: Biomass.
Boundary reactions, extracellular, both ways: fe3; Ca2+; HYXN; Co3+; Na+; Mg; L-Leucine; hexacosanoate; FADH2; Sulfite; Dethiobiotin; L-met-L-ala; TPP; L-Histidine; Episterol; K+; Mn2+; carboxymycobactin-T--R8-carbon--final-carbon-is-carboxyl-group; Glycerophosphoglycerol; 3-Methyl-2-oxobutanoate; 3MOP; methymenaquinol 7; Phosphate; H+; H2O; L-Alanine; L-Arginine; L-Asparagine; L-Aspartate; L-Cysteine; L-Glutamine; L-Glutamate; Glycine; L-Isoleucine; L-Lysine; L-Methionine; L-Phenylalanine; L-Proline; L-Serine; L-Threonine; L-Tryptophan; L-Tyrosine; L-Valine; D-Glucose; Co2+; Fe2+; Cl-; Histidine; O2.